Acarbose and validamycin biosynthesis - Listeria monocytogenes 10403S (serotype 1/2a)
KEGG pathway lmt00525
Organism: Listeria monocytogenes 10403S (serotype 1/2a) (Prokaryotes > Bacteria > Bacilli > Listeria)
Derived from the reference map by orthology, which does not show that the pathway is active here.
Class: Metabolism > Biosynthesis of other secondary metabolites

## Reactions
* D-Glucose 1-phosphate => dTDP-glucose. dTTP + D-Glucose 1-phosphate <=> Diphosphate + dTDP-glucose (R02328, EC 2.7.7.24). Catalysed by glucose-1-phosphate thymidylyltransferase: LMRG_00543.
* dTDP-glucose => dTDP-4-oxo-6-deoxy-D-glucose. dTDP-glucose <=> dTDP-4-oxo-6-deoxy-D-glucose + H2O (R06513, EC 4.2.1.46). Catalysed by dTDP-glucose 4,6-dehydratase: LMRG_00545.
